Phenylalanine metabolism in Enterococcus faecalis B4259
Subsystem of AGORA2 Enterococcus faecalis B4259, a genome-scale metabolic model of Enterococcus faecalis B4259, version 2.01. It holds 11 reactions and 14 genes.

1. 3-deoxy-D-arabino-heptulosonate 7-phosphate synthetase, EC 4.1.2.15
   D-Erythrose 4-phosphate + H2O + Phosphoenolpyruvate → 2-Dehydro-3-deoxy-D-arabino-heptonate 7-phosphate + phosphate  (cytosol)
   Genes: unknown genes and SQC_RS10930
   MetaNetX MNXR1486

2. 3-dehydroquinate synthase, EC 4.2.3.4
   2-Dehydro-3-deoxy-D-arabino-heptonate 7-phosphate → 3-Dehydroquinate + phosphate  (cytosol)
   Genes: SQC_RS10935
   MetaNetX MNXR1594

3. 3-dehydroquinate dehydratase, irreversible, EC 4.2.1.10
   3-Dehydroquinate → 3-Dehydroshikimate + H2O  (cytosol)
   Genes: SQC_RS11730
   MetaNetX MNXR55233

4. shikimate dehydrogenase, EC 1.1.1.25
   3-Dehydroshikimate + H+ + NADPH ⇌ NADP+ + Shikimate  (cytosol)
   Genes: SQC_RS10925
   MetaNetX MNXR55917

5. shikimate kinase, EC 2.7.1.71
   ATP + Shikimate → ADP + H+ + Shikimate 5-phosphate  (cytosol)
   Genes: 1157403.3.1611_1.peg
   MetaNetX MNXR4842

6. 3-phosphoshikimate 1-carboxyvinyltransferase, EC 2.5.1.19
   Phosphoenolpyruvate + Shikimate 5-phosphate ⇌ 5-O-(1-Carboxyvinyl)-3-phosphoshikimate + phosphate  (cytosol)
   Genes: 1157403.3.1610.peg
   MetaNetX MNXR4464

7. chorismate synthase, EC 4.2.3.5
   5-O-(1-Carboxyvinyl)-3-phosphoshikimate → chorismate + phosphate  (cytosol)
   Genes: 1157403.3.1608.peg
   MetaNetX MNXR1160

8. chorismate mutase, EC 5.4.99.5
   chorismate → Prephenate  (cytosol)
   Genes: 1157403.3.1130_10.peg or 1157403.3.243_10.peg or 1157403.3.2907_10.peg
   MetaNetX MNXR1159

9. L-arogenate:2-oxoglutarate aminotransferase, EC 2.6.1.57
   L-Arogenate + Oxaloacetate ⇌ L-aspartate + Prephenate  (cytosol)
   Genes: 1157403.3.157_21.peg or 1157403.3.2321_21.peg or 1157403.3.963_21.peg
   MetaNetX MNXR8691

10. prephenate dehydratase, EC 4.2.1.51
   H+ + Prephenate → CO2 + H2O + keto-phenylpyruvate  (cytosol)
   Genes: 1157403.3.1612_13.peg
   MetaNetX MNXR4404

11. Phenylalanine Transaminase, EC 2.6.1.1, 2.6.1.42, 2.6.1.5, 2.6.1.57, 2.6.1.58, 2.6.1.9
   2-Oxoglutarate + L-phenylalanine ⇌ L-glutamate + keto-phenylpyruvate  (cytosol)
   Genes: 1157403.3.157_21.peg or 1157403.3.2321_21.peg or 1157403.3.963_21.peg
   Rhea 25155; KEGG R00694; MetaNetX MNXR102631